One subsystem of Saccharomyces_cerevisiae_(baker's_yeast)_SEED_model (yw595/SEED), a genome-scale metabolic model of Saccharomyces cerevisiae: 5 reactions and 5 genes.
The model file names no subsystems; reactions are grouped by the subsystem or pathway that their identifiers have in BiGG, VMH, KEGG or MetaCyc, so a group may be only a fragment of its pathway.

reaction | equation | compartment | EC | gene rule | PMID
ATP:D-fructose-6-phosphate 2-phosphotransferase | ATP + D-fructose-6-phosphate <=> ADP + D-Fructose 2,6-bisphosphate | cytosol | 2.7.1.105 | (PFK26) or (PFK27) | -
D-Mannose 6-phosphate 1,6-phosphomutase | D-mannose-6-phosphate <=> D-Mannose1-phosphate | cytosol | 5.4.2.8 | SEC53 | -
GTP:alpha-D-mannose-1-phosphate guanylyltransferase | GTP + D-Mannose1-phosphate <=> PPi + GDP-mannose | cytosol | 2.7.7.13 | PSA1 | -
D-Glucitol:NAD+ 2-oxidoreductase | NAD + Sorbitol <=> NADH + H+ + D-Fructose | cytosol | 1.1.1.14 | SOR1 | -
ATP:D-fructose-1-phosphate 6-phosphotransferase | ATP + D-fructose-1-phosphate <=> ADP + D-fructose-1,6-bisphosphate | cytosol | 2.7.1.56 | unknown gene | -

Subsystem: Fructose and mannose metabolism